AGORA2 Streptococcus agalactiae LMG 15084: Vitamin B2 metabolism
Organism: Streptococcus agalactiae LMG 15084
13 reactions and 15 genes.

- D-ribulose 5-phosphate(2-) → 3,4-dihydroxy-2-butanone 4-phosphate + Formate + H+ in the cytosol. 3,4-Dihydroxy-2-butanone-4-phosphate synthase (EC 4.1.99.12), encoded by 1105274.3.592_6.peg.
- 4-(1-D-Ribitylamino)-5-aminouracil + 3,4-dihydroxy-2-butanone 4-phosphate → 6,7-Dimethyl-8-(1-D-ribityl)lumazine + 2 H2O + phosphate in the cytosol. riboflavin synthase (EC 2.5.1.9), encoded by 1105274.3.591_8.peg.
- 2 6,7-Dimethyl-8-(1-D-ribityl)lumazine → 4-(1-D-Ribitylamino)-5-aminouracil + Riboflavin in the cytosol. riboflavin synthase (EC 2.5.1.9), encoded by 1105274.3.593_10.peg.
- ATP + Riboflavin → ADP + FMN + H+ in the cytosol. Riboflavin Kinase (EC 2.7.1.26), encoded by 1105274.3.122_19_17.peg.
- ATP + FMN + H+ → FAD + Diphosphate in the cytosol. FMN Adenylyltransferase (EC 2.7.7.2), encoded by 1105274.3.122_19_17.peg.
- FMN + H+ + NADH → Reduced FMN + NAD+ in the cytosol. FMN reductase (EC 1.5.1.29), encoded by QOR44_RS05405 or WP_000673645.1.
- 2,5-Diamino-6-(ribosylamino)-4-(3H)-pyrimidinone 5-phosphate + H2O + H+ → 5-Amino-6-(5-phosphoribosylamino)uracil + Ammonium in the cytosol. diaminohydroxyphosphoribosylaminopryrimidine deaminase (25drapp) (EC 3.5.4.26), encoded by 1105274.3.594_2_5.peg.
- 5-Amino-6-(5-phosphoribosylamino)uracil + H+ + NADPH → 5-Amino-6-(5-phosphoribitylamino)uracil + NADP+ in the cytosol. 5-amino-6-(5-phosphoribosylamino)uracil reductase (EC 1.1.1.193), encoded by 1105274.3.594_2_5.peg.
- 5-Amino-6-(5-phosphoribitylamino)uracil + H2O → 4-(1-D-Ribitylamino)-5-aminouracil + phosphate in the cytosol. pyrimidine phosphatase (EC 3.1.3.-), no gene assigned.
- GTP + 3 H2O → 2,5-Diamino-6-hydroxy-4-(5-phosphoribosylamino)-pyrimidine + Formate + 2 H+ + Diphosphate in the cytosol. GTP cyclohydrolase II (EC 3.5.4.25), encoded by 1105274.3.592_6.peg.
- 2,5-Diamino-6-hydroxy-4-(5-phosphoribosylamino)-pyrimidine + H2O + H+ → 5-Amino-6-(5-phosphoribosylamino)uracil + Ammonium in the cytosol. diaminohydroxyphosphoribosylaminopyrimidine deaminase (EC 3.5.4.26), encoded by SAG0083_RS117970 and SAG0083_RS117970.
- ATP + GTP → AMP + Guanosine 3-diphosphate 5-triphosphate + H+ in the cytosol. GTP diphosphokinase (EC 2.7.6.5), encoded by SAG0083_RS119145 or (WP_000449644.1 or SAG0083_RS117105 or SAG0083_RS119785 or WP_000061344.1 or QOR44_RS09180).
- H2O + NMN → phosphate + N-Ribosylnicotinamide in the cytosol. 5-Nucleotidase (dTMP) (EC 3.1.3.35, 3.1.3.5, 3.1.3.89), encoded by SAG0083_RS117085.